Escherichia_31 (cgj-tang/MAMBO_MCMC_run): One carbon pool by folate
Organism: Escherichia coli 042
10 reactions and 7 genes.
The model file names no subsystems; reactions are grouped by the subsystem or pathway that their identifiers have in BiGG, VMH, KEGG or MetaCyc, so a group may be only a fragment of its pathway.

reaction | equation | compartment | EC | gene rule | PMID
rxn00910_c0: 5-methyltetrahydrofolate:NADP+ oxidoreductase | NADP + 5-Methyltetrahydrofolate <-> NADPH + H+ + 5-10-Methylenetetrahydrofolate | cytosol_0 | 1.5.1.20 | fig|216592.3.peg.4480 | -
rxn00907_c0: 5,10-methylenetetrahydrofolate:NADP+ oxidoreductase | NADP + 5-10-Methylenetetrahydrofolate <-> NADPH + 5-10-Methenyltetrahydrofolate | cytosol_0 | 1.5.1.5 | (fig|216592.3.peg.600) and (fig|216592.3.peg.600) | -
rxn01211_c0: 5,10-Methenyltetrahydrofolate 5-hydrolase(decyclizing) | H2O + 5-10-Methenyltetrahydrofolate <-> H+ + 10-Formyltetrahydrofolate | cytosol_0 | 3.5.4.9 | (fig|216592.3.peg.600) and (fig|216592.3.peg.600) | -
rxn03005_c0: rxn03005 | 2 H+ + Tetrahydrofolate + N-Formyl-GAR <-> H2O + 5-10-Methenyltetrahydrofolate + GAR | cytosol_0 | 2.1.2.2 | fig|216592.3.peg.2826 | -
rxn01652_c0: S Aminomethyldihydrolipoylprotein 6S tetrahydrofolate aminomethyltransferase ammonia forming | H2O + 5-10-Methenyltetrahydrofolate <-> H+ + 5-Formyltetrahydrofolate | cytosol_0 | 2.1.2.10 | fig|216592.3.peg.2826 | -
rxn02283_c0: 5-Formyltetrahydrofolate:L-glutamate N-formiminotransferase | L-Glutamate + 5-Formyltetrahydrofolate <-> H+ + Tetrahydrofolate + N-Formyl-L-glutamate | cytosol_0 | 2.1.2.5 | fig|216592.3.peg.3703 | -
rxn00686_c0: 5,6,7,8-Tetrahydrofolate:NADP+ oxidoreductase | NADP + Tetrahydrofolate <-> NADPH + H+ + Dihydrofolate | cytosol_0 | 1.5.1.3 | (fig|216592.3.peg.1845) or (fig|216592.3.peg.56) | -
rxn01602_c0: Dihydrofolate:NADP+ oxidoreductase | NADP + Dihydrofolate <-> NADPH + H+ + Folate | cytosol_0 | 1.5.1.3 | (fig|216592.3.peg.1845) or (fig|216592.3.peg.56) | -
rxn01653_c0: 5-Formyltetrahydrofolate cyclo-ligase (ADP-forming) | ATP + 5-Formyltetrahydrofolate -> ADP + Phosphate + 5-10-Methenyltetrahydrofolate | cytosol_0 | 6.3.3.2 | fig|216592.3.peg.3253 | -
rxn04954_c0: 5-methyltetrahydrofolate:NAD+ oxidoreductase | NAD + 5-Methyltetrahydrofolate <-> NADH + H+ + 5-10-Methylenetetrahydrofolate | cytosol_0 | 1.5.1.20 | fig|216592.3.peg.4480 | -

Genes: fig|216592.3.peg.4480, fig|216592.3.peg.600, fig|216592.3.peg.3703, fig|216592.3.peg.3253, fig|216592.3.peg.2826, fig|216592.3.peg.1845, fig|216592.3.peg.56